Citric Acid Cycle in Pseudomonas aeruginosa PAO1
Subsystem of pair4_20-220GAP (csiro/PLUM), a genome-scale metabolic model of Pseudomonas aeruginosa PAO1. It holds 8 reactions and 17 genes.
The model file names no subsystems; reactions are grouped by the subsystem or pathway that their identifiers have in BiGG, VMH, KEGG or MetaCyc, so a group may be only a fragment of its pathway.

1. succinate dehydrogenase, EC 1.3.5.1
   FAD + Succinate <=> FADH2 + Fumarate  (cytosol)
   Genes: sdhC [PA1581] and sdhD [PA1582] and sdhA [PA1583] and sdhB [PA1584]

2. fumarase, EC 4.2.1.2
   Fumarate + H2O <=> L-Malate  (cytosol)
   Genes: fumC2 [PA0854] or fumC1 [PA4470] or PA4333

3. malate dehydrogenase, EC 1.1.1.299, 1.1.1.37
   L-Malate + Nicotinamide adenine dinucleotide <=> H+ + Nicotinamide adenine dinucleotide - reduced + Oxaloacetate  (cytosol)
   Genes: PA1252

4. citrate synthase, EC 2.3.3.1, 2.3.3.16, 2.3.3.3
   Acetyl-CoA + H2O + Oxaloacetate => Citrate + Coenzyme A + H+  (cytosol)
   Genes: prpC [PA0795] or gltA [PA1580]

5. aconitase, EC 4.2.1.3
   Citrate <=> Isocitrate  (cytosol)
   Genes: acnB [PA1787] or acnA [PA1562]

6. isocitrate dehydrogenase (NADP)
   Isocitrate + Nicotinamide adenine dinucleotide phosphate <=> 2-Oxoglutarate + CO2 + Nicotinamide adenine dinucleotide phosphate - reduced  (cytosol)
   Genes: icd [PA2623]

7. Malate dehydrogenase (ubiquinone 8 as acceptor)
   L-Malate + Ubiquinone-8 => Oxaloacetate + Ubiquinol-8  (cytosol)
   Genes: mqoA [PA3452] or mqoB [PA4640]

8. succinyl-CoA synthetase (ADP-forming), EC 6.2.1.5
   ATP + Coenzyme A + Succinate <=> ADP + Phosphate + Succinyl-CoA  (cytosol)
   Genes: sucC [PA1588] and sucD [PA1589]

Genes: acnB, acnA, prpC, gltA, fumC2, fumC1, PA4333, icd, PA1252, mqoA, mqoB, sdhC, sdhD, sdhA, sdhB, sucC, sucD